# Two-component system - Dehalococcoides mccartyi CBDB1
KEGG pathway deh02020
Organism: Dehalococcoides mccartyi CBDB1 (Prokaryotes > Bacteria > Chloroflexota > Dehalococcoides)
The steps and any description are KEGG's general ones. This genome's genes are matched to them by orthology.
Class: Environmental Information Processing > Signal transduction

Interactions and regulation (reference wiring, genes placed by orthology):
Orthophosphate is linked to cbdbA159 [phoR] (relation type not given).
cbdbA159 [phoR] activates cbdbA1053 [phoB1] by phosphorylation.
cbdbA385 [degS] activates cbdbA1301 [degU] by phosphorylation.
cbdbA386 [liaR] induces expression of cbdbA386 [liaR].

Genes:
cbdbA159: sensor histidine kinase [K07636; EC 2.7.13.3]
cbdbA1053: response regulator [K07658]
pstS (cbdbA161): phosphate ABC transporter, phosphate-binding protein [K02040]
cbdbA1009: serine protease, DegP [K04771; EC 3.4.21.107]
cbdbA1011: serine protease, DegP [K04771; EC 3.4.21.107]
cbdbA1217: serine protease, DegP [K04771; EC 3.4.21.107]
rdhD (cbdbA1552): DNA-binding response regulator [K07667]
rdhD (cbdbA1564): DNA-binding response regulator [K07667]
rdhD (cbdbA184): DNA-binding response regulator [K07667]
rdhD (cbdbA78): DNA-binding response regulator [K07667]
rdhD (cbdbA90): DNA-binding response regulato [K07667]
rdhD (cbdbA1497): DNA-binding response regulator [K07668]
rdhD (cbdbA1544): DNA-binding response regulator [K07668]
rdhD (cbdbA1589): DNA-binding response regulator [K07668]
dnaA (cbdbA1): chromosomal replication initiator protein DnaA [K02313]
cbdbA385: sensor histidine kinase [K07777; EC 2.7.13.3]
cbdbA1301: DNA-binding response regulator, LuxR family [K07692]
cbdbA386: DNA-binding response regulator, LuxR family [K11618]
glnB (cbdbA1051): putative P2-like signal transmitter protein GlnB [K04751]
glnA (cbdbA1050): glutamine synthetase, type I [K01915; EC 6.3.1.2]
glnA (cbdbA1568): glutamine synthetase [K01915; EC 6.3.1.2]
cbdbA1311: general secretion family protein [K02650]
cbdbA157: putative bacterial general secretion pathway protein H [K02650]
hupS (cbdbA130): Ni/Fe hydrogenase small subunit [K06282; EC 1.12.99.6]
cbdbA262: transcriptional regulator cNTP-binding, Crp [K10914]
